Transport, Inner Membrane in Escherichia coli str. K-12 substr. MG1655 (part 1 of 2)
Subsystem of ecoli_but (nlarusstone/cf_fba), a genome-scale metabolic model of Escherichia coli str. K-12 substr. MG1655. It holds 321 reactions and 247 genes.
The model file names no subsystems; reactions are grouped by the subsystem or pathway that their identifiers have in BiGG, VMH, KEGG or MetaCyc, so a group may be only a fragment of its pathway.

- 1,2-Diacyl-sn-glycerol (didodecanoyl, n-C12:0) [periplasm] → 1,2-Diacyl-sn-glycerol (didodecanoyl, n-C12:0) [cytoplasm]. 1,2 diacylglycerol transport via flipping (periplasm to cytoplasm, n-C12:0), no gene assigned.
- 1,2-Diacyl-sn-glycerol (ditetradecanoyl, n-C14:0) [periplasm] → 1,2-Diacyl-sn-glycerol (ditetradecanoyl, n-C14:0) [cytoplasm]. 1,2 diacylglycerol transport via flipping (periplasm to cytoplasm, n-C14:0), no gene assigned.
- 1,2-Diacyl-sn-glycerol (ditetradec-7-enoyl, n-C14:1) [periplasm] → 1,2-Diacyl-sn-glycerol (ditetradec-7-enoyl, n-C14:1) [cytoplasm]. 1,2 diacylglycerol transport via flipping (periplasm to cytoplasm, n-C14:1), no gene assigned.
- 1,2-Diacyl-sn-glycerol (dihexadecanoyl, n-C16:0) [periplasm] → 1,2-Diacyl-sn-glycerol (dihexadecanoyl, n-C16:0) [cytoplasm]. 1,2 diacylglycerol transport via flipping (periplasm to cytoplasm, n-C16:0), no gene assigned.
- 1,2-Diacyl-sn-glycerol (dihexadec-9-enoyl, n-C16:1) [periplasm] → 1,2-Diacyl-sn-glycerol (dihexadec-9-enoyl, n-C16:1) [cytoplasm]. 1,2 diacylglycerol transport via flipping (periplasm to cytoplasm, n-C16:1), no gene assigned.
- 1,2-Diacyl-sn-glycerol (dioctadecanoyl, n-C18:0) [periplasm] → 1,2-Diacyl-sn-glycerol (dioctadecanoyl, n-C18:0) [cytoplasm]. 1,2 diacylglycerol transport via flipping (periplasm to cytoplasm, n-C18:0), no gene assigned.
- 1,2-Diacyl-sn-glycerol (dioctadec-11-enoyl, n-C18:1) [periplasm] → 1,2-Diacyl-sn-glycerol (dioctadec-11-enoyl, n-C18:1) [cytoplasm]. 1,2 diacylglycerol transport via flipping (periplasm to cytoplasm, n-C18:1), no gene assigned.
- (R)-Propane-1,2-diol [periplasm] ⇌ (R)-Propane-1,2-diol [cytoplasm]. (R)-Propane-1,2-diol facilitated transport (periplasm), no gene assigned.
- (S)-Propane-1,2-diol [periplasm] ⇌ (S)-Propane-1,2-diol [cytoplasm]. (S)-Propane-1,2-diol facilitated transport (periplasm), no gene assigned.
- 1,4-alpha-D-glucan [periplasm] + ATP [cytoplasm] + H2O [cytoplasm] → 1,4-alpha-D-glucan [cytoplasm] + ADP [cytoplasm] + H+ [cytoplasm] + Phosphate [cytoplasm]. 1,4-alpha-D-glucan transport via ABC system (periplasm), encoded by malE [b4034] and malF [b4033] and malG [b4032] and malK [b4035].
- 2,3-diaminopropionate [periplasm] + H+ [periplasm] → 2,3-diaminopropionate [cytoplasm] + H+ [cytoplasm]. 2,3-diaminopropionate transport in via proton symport, no gene assigned.
- 2-dodecanoyl-sn-glycerol 3-phosphate [periplasm] → 2-dodecanoyl-sn-glycerol 3-phosphate [cytoplasm]. 2-Acyl-sn-glycero-3-phosphatidate (n-C12:0) transporter via facilitated diffusion (periplasm), encoded by lplT [b2835].
- 2-tetradecanoyl-sn-glycerol 3-phosphate [periplasm] → 2-tetradecanoyl-sn-glycerol 3-phosphate [cytoplasm]. 2-Acyl-sn-glycero-3-phosphatidate (n-C14:0) transporter via facilitated diffusion (periplasm), encoded by lplT [b2835].
- 2-tetradec-7-enoyl-sn-glycerol 3-phosphate [periplasm] → 2-tetradec-7-enoyl-sn-glycerol 3-phosphate [cytoplasm]. 2-Acyl-sn-glycero-3-phosphatidate (n-C14:1) transporter via facilitated diffusion (periplasm), encoded by lplT [b2835].
- 2-hexadecanoyl-sn-glycerol 3-phosphate [periplasm] → 2-hexadecanoyl-sn-glycerol 3-phosphate [cytoplasm]. 2-Acyl-sn-glycero-3-phosphatidate (n-C16:0) transporter via facilitated diffusion (periplasm), encoded by lplT [b2835].
- 2-hexadec-9-enoyl-sn-glycerol 3-phosphate [periplasm] → 2-hexadec-9-enoyl-sn-glycerol 3-phosphate [cytoplasm]. 2-Acyl-sn-glycero-3-phosphatidate (n-C16:1) transporter via facilitated diffusion (periplasm), encoded by lplT [b2835].
- 2-octadecanoyl-sn-glycerol 3-phosphate [periplasm] → 2-octadecanoyl-sn-glycerol 3-phosphate [cytoplasm]. 2-Acyl-sn-glycero-3-phosphatidate (n-C18:0) transporter via facilitated diffusion (periplasm), encoded by lplT [b2835].
- 2-octadec-11-enoyl-sn-glycerol 3-phosphate [periplasm] → 2-octadec-11-enoyl-sn-glycerol 3-phosphate [cytoplasm]. 2-Acyl-sn-glycero-3-phosphatidate (n-C18:1) transporter via facilitated diffusion (periplasm), encoded by lplT [b2835].
- 2-Acyl-sn-glycero-3-phosphoethanolamine (n-C12:0) [periplasm] → 2-Acyl-sn-glycero-3-phosphoethanolamine (n-C12:0) [cytoplasm]. 2-Acyl-sn-glycero-3-phosphoethanolamine (n-C12:0) transporter via facilitated diffusion (periplasm), encoded by lplT [b2835].
- 2-Acyl-sn-glycero-3-phosphoethanolamine (n-C14:0) [periplasm] → 2-Acyl-sn-glycero-3-phosphoethanolamine (n-C14:0) [cytoplasm]. 2-Acyl-sn-glycero-3-phosphoethanolamine (n-C14:0) transporter via facilitated diffusion (periplasm), encoded by lplT [b2835].
- 2-Acyl-sn-glycero-3-phosphoethanolamine (n-C14:1) [periplasm] → 2-Acyl-sn-glycero-3-phosphoethanolamine (n-C14:1) [cytoplasm]. 2-Acyl-sn-glycero-3-phosphoethanolamine (n-C14:1) transporter via facilitated diffusion (periplasm), encoded by lplT [b2835].
- 2-Acyl-sn-glycero-3-phosphoethanolamine (n-C16:0) [periplasm] → 2-Acyl-sn-glycero-3-phosphoethanolamine (n-C16:0) [cytoplasm]. 2-Acyl-sn-glycero-3-phosphoethanolamine (n-C16:0) transporter via facilitated diffusion (periplasm), encoded by lplT [b2835].
- 2-Acyl-sn-glycero-3-phosphoethanolamine (n-C16:1) [periplasm] → 2-Acyl-sn-glycero-3-phosphoethanolamine (n-C16:1) [cytoplasm]. 2-Acyl-sn-glycero-3-phosphoethanolamine (n-C16:1) transporter via facilitated diffusion (periplasm), encoded by lplT [b2835].
- 2-Acyl-sn-glycero-3-phosphoethanolamine (n-C18:0) [periplasm] → 2-Acyl-sn-glycero-3-phosphoethanolamine (n-C18:0) [cytoplasm]. 2-Acyl-sn-glycero-3-phosphoethanolamine (n-C18:0) transporter via facilitated diffusion (periplasm), encoded by lplT [b2835].
- 2-Acyl-sn-glycero-3-phosphoethanolamine (n-C18:1) [periplasm] → 2-Acyl-sn-glycero-3-phosphoethanolamine (n-C18:1) [cytoplasm]. 2-Acyl-sn-glycero-3-phosphoethanolamine (n-C18:1) transporter via facilitated diffusion (periplasm), encoded by lplT [b2835].
- 2-Acyl-sn-glycero-3-phosphoglycerol (n-C12:0) [periplasm] → 2-Acyl-sn-glycero-3-phosphoglycerol (n-C12:0) [cytoplasm]. 2-Acyl-sn-glycero-3-phosphoglycerol (n-C12:0) transporter via facilitated diffusion (periplasm), encoded by lplT [b2835].
- 2-Acyl-sn-glycero-3-phosphoglycerol (n-C14:0) [periplasm] → 2-Acyl-sn-glycero-3-phosphoglycerol (n-C14:0) [cytoplasm]. 2-Acyl-sn-glycero-3-phosphoglycerol (n-C14:0) transporter via facilitated diffusion (periplasm), encoded by lplT [b2835].
- 2-Acyl-sn-glycero-3-phosphoglycerol (n-C14:1) [periplasm] → 2-Acyl-sn-glycero-3-phosphoglycerol (n-C14:1) [cytoplasm]. 2-Acyl-sn-glycero-3-phosphoglycerol (n-C14:1) transporter via facilitated diffusion (periplasm), encoded by lplT [b2835].
- 2-Acyl-sn-glycero-3-phosphoglycerol (n-C16:0) [periplasm] → 2-Acyl-sn-glycero-3-phosphoglycerol (n-C16:0) [cytoplasm]. 2-Acyl-sn-glycero-3-phosphoglycerol (n-C16:0) transporter via facilitated diffusion (periplasm), encoded by lplT [b2835].
- 2-Acyl-sn-glycero-3-phosphoglycerol (n-C16:1) [periplasm] → 2-Acyl-sn-glycero-3-phosphoglycerol (n-C16:1) [cytoplasm]. 2-Acyl-sn-glycero-3-phosphoglycerol (n-C16:1) transporter via facilitated diffusion (periplasm), encoded by lplT [b2835].
- 2-Acyl-sn-glycero-3-phosphoglycerol (n-C18:0) [periplasm] → 2-Acyl-sn-glycero-3-phosphoglycerol (n-C18:0) [cytoplasm]. 2-Acyl-sn-glycero-3-phosphoglycerol (n-C18:0) transporter via facilitated diffusion (periplasm), encoded by lplT [b2835].
- 2-Acyl-sn-glycero-3-phosphoglycerol (n-C18:1) [periplasm] → 2-Acyl-sn-glycero-3-phosphoglycerol (n-C18:1) [cytoplasm]. 2-Acyl-sn-glycero-3-phosphoglycerol (n-C18:1) transporter via facilitated diffusion (periplasm), encoded by lplT [b2835].
- 3-Hydroxypropanoate [cytoplasm] + H+ [cytoplasm] → 3-Hydroxypropanoate [periplasm] + H+ [periplasm]. 3-hydroxypropionate transport via proton symport (periplasm), no gene assigned.
- 5-Dehydro-D-gluconate [periplasm] + H+ [periplasm] ⇌ 5-Dehydro-D-gluconate [cytoplasm] + H+ [cytoplasm]. 5-Dehydro-D-gluconate transport via proton symport, reversible (periplasm), encoded by idnT [b4265].
- 5-Methylthio-D-ribose [cytoplasm] + H+ [cytoplasm] → 5-Methylthio-D-ribose [periplasm] + H+ [periplasm]. 5-Methylthio-D-ribose transport via proton symport (periplasm), no gene assigned.
- Acetoacetate [periplasm] + H+ [periplasm] ⇌ Acetoacetate [cytoplasm] + H+ [cytoplasm]. acetoacetate transport via proton symport  (periplasm), encoded by atoE [b2223].
- Acetaldehyde [periplasm] ⇌ Acetaldehyde [cytoplasm]. acetaldehyde reversible transport (periplasm), spontaneous (no gene).
- N-Acetyl-D-glucosamine [periplasm] + Phosphoenolpyruvate [cytoplasm] → N-Acetyl-D-glucosamine 6-phosphate [cytoplasm] + Pyruvate [cytoplasm]. N-Acetyl-D-glucosamine transport via PEP:Pyr PTS  (periplasm), encoded by (crr [b2417] and ptsG [b1101] and ptsH [b2415] and ptsI [b2416]) or (nagE [b0679] and ptsH [b2415] and ptsI [b2416]).
- H+ [periplasm] + Pyruvate [periplasm] ⇌ H+ [cytoplasm] + Pyruvate [cytoplasm]. pyruvate reversible transport via proton symport (periplasm), no gene assigned.
- N-Acetyl-D-mannosamine [periplasm] + Phosphoenolpyruvate [cytoplasm] → N-Acetyl-D-mannosamine 6-phosphate [cytoplasm] + Pyruvate [cytoplasm]. N-acetyl-D-mannosamine transport via PTS  (periplasm), encoded by manX [b1817] and manY [b1818] and manZ [b1819] and ptsH [b2415] and ptsI [b2416].
- N-Acetylmuramate [periplasm] + Phosphoenolpyruvate [cytoplasm] → N-acetylmuramate 6-phosphate [cytoplasm] + Pyruvate [cytoplasm]. N-acetylmuramate transport via PEP:Pyr PTS (periplasm), encoded by crr [b2417] and murP [b2429] and ptsH [b2415] and ptsI [b2416].
- N-Acetylneuraminate [periplasm] + H+ [periplasm] → N-Acetylneuraminate [cytoplasm] + H+ [cytoplasm]. N-acetylneuraminate proton symport (periplasm), encoded by nanT [b3224].
- O-Acetyl-L-serine [cytoplasm] → O-Acetyl-L-serine [periplasm]. O-Acetyl-L-serine export via facilitated transport, encoded by eamB [b2578] or eamA [b1533].
- Acetate [periplasm] + H+ [periplasm] ⇌ Acetate [cytoplasm] + H+ [cytoplasm]. acetate reversible transport via proton symport (periplasm), no gene assigned.
- Acetate [periplasm] + Sodium [periplasm] → Acetate [cytoplasm] + Sodium [cytoplasm]. Na+/Acetate symport (periplasm), encoded by actP [b4067].
- Adenine [periplasm] + H+ [periplasm] ⇌ Adenine [cytoplasm] + H+ [cytoplasm]. adenine transport via proton symport (reversible) (periplasm), encoded by xanP [b3654] or adeP [b3714].
- Adenosine [periplasm] + H+ [periplasm] → Adenosine [cytoplasm] + H+ [cytoplasm]. adenosine transport in via proton symport (periplasm), encoded by nupG [b2964] or nupC [b2393].
- Adenosylcobalamin [periplasm] + ATP [cytoplasm] + H2O [cytoplasm] → Adenosylcobalamin [cytoplasm] + ADP [cytoplasm] + H+ [cytoplasm] + Phosphate [cytoplasm]. Adenosylcobalamin transport via ABC system (periplasm), encoded by btuC [b1711] and btuD [b1709] and btuF [b0158].
- 2-Oxoglutarate [periplasm] + H+ [periplasm] ⇌ 2-Oxoglutarate [cytoplasm] + H+ [cytoplasm]. 2-oxoglutarate reversible transport via symport (periplasm), encoded by kgtP [b2587].
- D-Alanyl-D-alanine [periplasm] + ATP [cytoplasm] + H2O [cytoplasm] → ADP [cytoplasm] + D-Alanyl-D-alanine [cytoplasm] + H+ [cytoplasm] + Phosphate [cytoplasm]. D-alanyl-D-alanine (DalaDala) transport via ABC system (periplasm), encoded by (ddpA [b1487] and ddpB [b1486] and ddpC [b1485] and ddpD [b1484] and ddpF [b1483]) or (dppA [b3544] and dppB [b3543] and dppC [b3542] and dppD [b3541] and dppF [b3540]).
- L-Alanine [periplasm] + ATP [cytoplasm] + H2O [cytoplasm] → ADP [cytoplasm] + L-Alanine [cytoplasm] + H+ [cytoplasm] + Phosphate [cytoplasm]. L-alanine transport via ABC system (periplasm), encoded by livF [b3454] and livG [b3455] and livH [b3457] and livJ [b3460] and livM [b3456].
- L-Alanine [periplasm] + H+ [periplasm] → L-Alanine [cytoplasm] + H+ [cytoplasm]. L-alanine transport in via proton symport (periplasm), encoded by cycA [b4208].
- L-Alanine [periplasm] + Sodium [periplasm] → L-Alanine [cytoplasm] + Sodium [cytoplasm]. L-alanine transport in via sodium symport (periplasm), encoded by yaaJ [b0007].
- Allantoin [periplasm] + H+ [periplasm] ⇌ Allantoin [cytoplasm] + H+ [cytoplasm]. allantoin transport in via proton symport (periplasm), encoded by allW [b0511].
- D-Allose [periplasm] + ATP [cytoplasm] + H2O [cytoplasm] → ADP [cytoplasm] + D-Allose [cytoplasm] + H+ [cytoplasm] + Phosphate [cytoplasm]. D-allose transport via ABC system (periplasm), encoded by alsA [b4087] and alsB [b4088] and alsC [b4086].
- Aerobactin [periplasm] + ATP [cytoplasm] + H2O [cytoplasm] → ADP [cytoplasm] + Aerobactin [cytoplasm] + H+ [cytoplasm] + Phosphate [cytoplasm]. aerobactin transport via ABC system (periplasm), encoded by fhuB [b0153] and fhuC [b0151] and fhuD [b0152].
- Arbutin [periplasm] + Phosphoenolpyruvate [cytoplasm] → Arbutin 6-phosphate [cytoplasm] + Pyruvate [cytoplasm]. arbutin transport via PEP:Pyr PTS (periplasm), encoded by (bglF [b3722] and ptsH [b2415] and ptsI [b2416]) or (ascF [b2715] and ptsH [b2415] and ptsI [b2416]).
- L-Ascorbate [periplasm] + Phosphoenolpyruvate [cytoplasm] → L-ascorbate-6-phosphate [cytoplasm] + Pyruvate [cytoplasm]. L-ascorbate transport via PEP:Pyr PTS (periplasm), encoded by ptsH [b2415] and ptsI [b2416] and ulaC [b4195] and ulaB [b4194] and ulaA [b4193].
- L-Asparagine [periplasm] + ATP [cytoplasm] + H2O [cytoplasm] → ADP [cytoplasm] + L-Asparagine [cytoplasm] + H+ [cytoplasm] + Phosphate [cytoplasm]. L-asparagine transport via ABC system (periplasm), no gene assigned.
- L-Asparagine [periplasm] + H+ [periplasm] ⇌ L-Asparagine [cytoplasm] + H+ [cytoplasm]. L-asparagine reversible transport via proton symport (periplasm), encoded by ansP [b1453].
- arsenite [cytoplasm] + ATP [cytoplasm] + H2O [cytoplasm] → ADP [cytoplasm] + arsenite [periplasm] + H+ [cytoplasm] + Phosphate [cytoplasm]. arsenite efflux via ATP hydrolysis (periplasm) (EC 3.6.3.16), encoded by arsB [b3502].
- L-Aspartate [periplasm] + ATP [cytoplasm] + H2O [cytoplasm] → ADP [cytoplasm] + L-Aspartate [cytoplasm] + H+ [cytoplasm] + Phosphate [cytoplasm]. L-aspartate transport via ABC system (periplasm) (EC 3.6.3.21), encoded by gltI [b0655] and gltJ [b0654] and gltK [b0653] and gltL [b0652].
- L-Aspartate [periplasm] + 2 H+ [periplasm] → L-Aspartate [cytoplasm] + 2 H+ [cytoplasm]. Aspartate transport via proton symport (2 H) (periplasm), encoded by dctA [b3528].
- L-Aspartate [periplasm] + 3 H+ [periplasm] → L-Aspartate [cytoplasm] + 3 H+ [cytoplasm]. L-asparate transport via proton symport (3 H) (periplasm), encoded by dcuA [b4138] or dcuB [b4123].
- L-Aspartate [periplasm] + H+ [periplasm] → L-Aspartate [cytoplasm] + H+ [cytoplasm]. L-aspartate transport in via proton symport (periplasm), encoded by gltP [b4077].
- beta-Alanine [periplasm] + H+ [periplasm] → beta-Alanine [cytoplasm] + H+ [cytoplasm]. beta-alanine transport in via proton symport (periplasm), encoded by cycA [b4208].
- Biotin [periplasm] + H+ [periplasm] → Biotin [cytoplasm] + H+ [cytoplasm]. Biotin transport via proton symport (periplasm), no gene assigned.
- ATP [cytoplasm] + butanesulfonate [periplasm] + H2O [cytoplasm] → ADP [cytoplasm] + butanesulfonate [cytoplasm] + H+ [cytoplasm] + Phosphate [cytoplasm]. butanesulfonate transport via ABC system (periplasm), encoded by (ssuA [b0936] and ssuB [b0933] and ssuC [b0934]) or (tauA [b0365] and tauB [b0366] and tauC [b0367]).
- Butyrate (n-C4:0) [periplasm] + H+ [periplasm] ⇌ Butyrate (n-C4:0) [cytoplasm] + H+ [cytoplasm]. Butyrate transport via proton symport, reversible (periplasm), encoded by atoE [b2223].
- ATP [cytoplasm] + Cobinamide [periplasm] + H2O [cytoplasm] → ADP [cytoplasm] + Cobinamide [cytoplasm] + H+ [cytoplasm] + Phosphate [cytoplasm]. Cobinamide transport via ABC system (uptake, periplasm) (EC 3.6.3.33), encoded by btuC [b1711] and btuD [b1709] and btuF [b0158].
- ATP [cytoplasm] + Cob(I)alamin [periplasm] + H2O [cytoplasm] → ADP [cytoplasm] + Cob(I)alamin [cytoplasm] + H+ [cytoplasm] + Phosphate [cytoplasm]. Cob(1)alamin transport via ABC system (periplasm) (EC 3.6.3.33), encoded by btuC [b1711] and btuD [b1709] and btuF [b0158].
- ATP [cytoplasm] + Cys-Gly [periplasm] + H2O [cytoplasm] → ADP [cytoplasm] + Cys-Gly [cytoplasm] + H+ [cytoplasm] + Phosphate [cytoplasm]. L-Cysteinylglycine (Cys-Gly) transport via ABC system (periplasm), encoded by dppA [b3544] and dppB [b3543] and dppC [b3542] and dppD [b3541] and dppF [b3540].
- ATP [cytoplasm] + Choline [periplasm] + H2O [cytoplasm] → ADP [cytoplasm] + Choline [cytoplasm] + H+ [cytoplasm] + Phosphate [cytoplasm]. choline transport via ABC system (periplasm), encoded by yehW [b2128] and yehX [b2129] and yehY [b2130] and osmF [b2131].
- Choline [periplasm] + H+ [periplasm] → Choline [cytoplasm] + H+ [cytoplasm]. choline transport via proton symport (periplasm), encoded by betT [b0314] or yeaV [b1801].
- N,N'-diacetylchitobiose [periplasm] + Phosphoenolpyruvate [cytoplasm] → diacetylchitobiose-6-phosphate [cytoplasm] + Pyruvate [cytoplasm]. chitobiose transport via PEP:Pyr PTS (periplasm), encoded by ptsI [b2416].
- CO2 [periplasm] ⇌ CO2 [cytoplasm]. CO2 transporter via diffusion (periplasm), spontaneous (no gene).
- ATP [cytoplasm] + coprogen [periplasm] + H2O [cytoplasm] → ADP [cytoplasm] + coprogen [cytoplasm] + H+ [cytoplasm] + Phosphate [cytoplasm]. coprogen transport via ABC system (periplasm), encoded by fhuB [b0153] and fhuC [b0151] and fhuD [b0152].
- ATP [cytoplasm] + L-Carnitine [periplasm] + H2O [cytoplasm] → ADP [cytoplasm] + L-Carnitine [cytoplasm] + H+ [cytoplasm] + Phosphate [cytoplasm]. L-carnitine transport via ABC system (periplasm), encoded by proV [b2677] and proW [b2678] and proX [b2679].
- L-Carnitine [periplasm] + H+ [periplasm] ⇌ L-Carnitine [cytoplasm] + H+ [cytoplasm]. L-carnitine outward transport (H+ antiport), encoded by proP [b4111].
- L-Carnitine [periplasm] + gamma-butyrobetaine [cytoplasm] → L-Carnitine [cytoplasm] + gamma-butyrobetaine [periplasm]. Carnitine/butyrobetaine antiporter (periplasm), encoded by caiT [b0040].
- Cytosine [periplasm] + H+ [periplasm] → Cytosine [cytoplasm] + H+ [cytoplasm]. cytosine transport in via proton symport (periplasm), encoded by codB [b0336].
- ATP [cytoplasm] + crotonobetaine [periplasm] + H2O [cytoplasm] → ADP [cytoplasm] + crotonobetaine [cytoplasm] + H+ [cytoplasm] + Phosphate [cytoplasm]. crotonobetaine transport via ABC system (periplasm), encoded by proV [b2677] and proW [b2678] and proX [b2679].
- crotonobetaine [periplasm] + H+ [periplasm] ⇌ crotonobetaine [cytoplasm] + H+ [cytoplasm]. cronobetaine outward transport (H+ antiport), encoded by proP [b4111].
- Cyanate [periplasm] + H+ [periplasm] → Cyanate [cytoplasm] + H+ [cytoplasm]. Cyanate transport via proton symport (periplasm), encoded by cynX [b0341].
- ATP [cytoplasm] + D-Cysteine [periplasm] + H2O [cytoplasm] → ADP [cytoplasm] + D-Cysteine [cytoplasm] + H+ [cytoplasm] + Phosphate [cytoplasm]. D-cysteine uptake via ABC system (periplasm), no gene assigned.
- Cytidine [periplasm] + H+ [periplasm] → Cytidine [cytoplasm] + H+ [cytoplasm]. cytidine transport in via proton symport (periplasm), encoded by nupC [b2393] or nupG [b2964].
- Deoxyadenosine [periplasm] + H+ [periplasm] → Deoxyadenosine [cytoplasm] + H+ [cytoplasm]. deoxyadenosine transport in via proton symport (periplasm), encoded by nupG [b2964] or nupC [b2393].
- D-Alanine [periplasm] + H+ [periplasm] → D-Alanine [cytoplasm] + H+ [cytoplasm]. D-alanine transport in via proton symport (periplasm), encoded by cycA [b4208].
- meso-2,6-Diaminoheptanedioate [periplasm] + ATP [cytoplasm] + H2O [cytoplasm] → meso-2,6-Diaminoheptanedioate [cytoplasm] + ADP [cytoplasm] + H+ [cytoplasm] + Phosphate [cytoplasm]. M-diaminopimelic acid ABC transport (periplasm), no gene assigned.
- Deoxycytidine [periplasm] + H+ [periplasm] → Deoxycytidine [cytoplasm] + H+ [cytoplasm]. deoxycytidine transport in via proton symport (periplasm), encoded by nupC [b2393] or nupG [b2964].
- 2-Dehydro-3-deoxy-D-gluconate [periplasm] + H+ [periplasm] ⇌ 2-Dehydro-3-deoxy-D-gluconate [cytoplasm] + H+ [cytoplasm]. 2-dehydro-3-deoxy-D-gluconate transport via proton symport, reversible (periplasm), encoded by kdgT [b3909].
- Deoxyguanosine [periplasm] + H+ [periplasm] → Deoxyguanosine [cytoplasm] + H+ [cytoplasm]. deoxyguanosine transport in via proton symport (periplasm), encoded by nupG [b2964].
- Dihydroxyacetone [periplasm] ⇌ Dihydroxyacetone [cytoplasm]. Dihydroxyacetone transport via facilitated diffusion (periplasm), no gene assigned.
- Deoxyinosine [periplasm] + H+ [periplasm] → Deoxyinosine [cytoplasm] + H+ [cytoplasm]. deoxyinosine transport in via proton symport (periplasm), encoded by nupG [b2964].
- Dimethyl sulfoxide [periplasm] ⇌ Dimethyl sulfoxide [cytoplasm]. Dimethyl sulfoxide transport via diffusion (periplasm), spontaneous (no gene).
- H+ [periplasm] + D-Serine [periplasm] → H+ [cytoplasm] + D-Serine [cytoplasm]. D-serine transport in via proton symport (periplasm), encoded by cycA [b4208].
- Deoxyuridine [periplasm] + H+ [periplasm] → Deoxyuridine [cytoplasm] + H+ [cytoplasm]. deoxyuridine transport in via proton symport (periplasm), encoded by nupG [b2964] or nupC [b2393].
- Ethanolamine [periplasm] + H+ [periplasm] → Ethanolamine [cytoplasm] + H+ [cytoplasm]. ethanolamine transport in via proton symport, no gene assigned.
- ATP [cytoplasm] + ethanesulfonate [periplasm] + H2O [cytoplasm] → ADP [cytoplasm] + ethanesulfonate [cytoplasm] + H+ [cytoplasm] + Phosphate [cytoplasm]. ethanesulfonate transport via ABC system (periplasm), encoded by ssuA [b0936] and ssuB [b0933] and ssuC [b0934].
- Ethanol [periplasm] ⇌ Ethanol [cytoplasm]. ethanol reversible transport via diffusion (periplasm), spontaneous (no gene).
- D-Fructose 6-phosphate [periplasm] + 2 Phosphate [cytoplasm] → D-Fructose 6-phosphate [cytoplasm] + 2 Phosphate [periplasm]. Fructose-6-phosphate transport via phosphate antiport (periplasm), encoded by uhpT [b3666].
- Formaldehyde [periplasm] ⇌ Formaldehyde [cytoplasm]. formaldehyde transport via diffusion (periplasm), spontaneous (no gene).
- Enterochelin [cytoplasm] + H+ [periplasm] → Enterochelin [periplasm] + H+ [cytoplasm]. enterochelin transport (secretion), encoded by entS [b0591].
- fructoselysine [periplasm] + H+ [periplasm] → fructoselysine [cytoplasm] + H+ [cytoplasm]. Fructoselysine transport via proton symport (periplasm), encoded by frlA [b3370].
- D-Fructuronate [periplasm] + H+ [periplasm] ⇌ D-Fructuronate [cytoplasm] + H+ [cytoplasm]. D-fructuronate transport via proton symport, reversible (periplasm), encoded by gntP [b4321].
- D-Fructose [periplasm] + Phosphoenolpyruvate [cytoplasm] → D-Fructose 6-phosphate [cytoplasm] + Pyruvate [cytoplasm]. Fructose transport via PEP:Pyr PTS (f6p generating) (periplasm), encoded by manX [b1817] and manY [b1818] and manZ [b1819] and ptsH [b2415] and ptsI [b2416].
- D-Fructose [periplasm] + Phosphoenolpyruvate [cytoplasm] → D-Fructose 1-phosphate [cytoplasm] + Pyruvate [cytoplasm]. D-fructose transport via PEP:Pyr PTS (periplasm), encoded by fruA [b2167] and fruB [b2169] and ptsH [b2415] and ptsI [b2416].
- L-Fucose [periplasm] + H+ [periplasm] ⇌ L-Fucose [cytoplasm] + H+ [cytoplasm]. L-fucose transport via proton symport (periplasm), encoded by fucP [b2801].
- Fumarate [periplasm] + 2 H+ [periplasm] → Fumarate [cytoplasm] + 2 H+ [cytoplasm]. Fumarate transport via proton symport (2 H) (periplasm), encoded by dctA [b3528].
- Fumarate [periplasm] + 3 H+ [periplasm] → Fumarate [cytoplasm] + 3 H+ [cytoplasm]. Fumarate transport via proton symport (3 H) (periplasm), encoded by dcuA [b4138] or dcuB [b4123] or dcuC [b0621].
- ATP [cytoplasm] + sn-Glycero-3-phosphocholine [periplasm] + H2O [cytoplasm] → ADP [cytoplasm] + sn-Glycero-3-phosphocholine [cytoplasm] + H+ [cytoplasm] + Phosphate [cytoplasm]. sn-glycerol-3-phosphocholine transport via ABC system (periplasm), encoded by ugpA [b3452] and ugpB [b3453] and ugpC [b3450] and ugpE [b3451].
- ATP [cytoplasm] + sn-Glycero-3-phosphoethanolamine [periplasm] + H2O [cytoplasm] → ADP [cytoplasm] + sn-Glycero-3-phosphoethanolamine [cytoplasm] + H+ [cytoplasm] + Phosphate [cytoplasm]. sn-glycerol-3-phosphoethanolamine transport via ABC system (periplasm), encoded by ugpA [b3452] and ugpB [b3453] and ugpC [b3450] and ugpE [b3451].
- ATP [cytoplasm] + Glycerophosphoglycerol [periplasm] + H2O [cytoplasm] → ADP [cytoplasm] + Glycerophosphoglycerol [cytoplasm] + H+ [cytoplasm] + Phosphate [cytoplasm]. sn-glycerol-3-phosphoglycerol transport via ABC system (periplasm), encoded by ugpA [b3452] and ugpB [b3453] and ugpC [b3450] and ugpE [b3451].
- ATP [cytoplasm] + sn-Glycero-3-phospho-1-inositol [periplasm] + H2O [cytoplasm] → ADP [cytoplasm] + sn-Glycero-3-phospho-1-inositol [cytoplasm] + H+ [cytoplasm] + Phosphate [cytoplasm]. sn-glycerol-3-phosphoethanolamine transport via ABC system (periplasm), encoded by ugpA [b3452] and ugpB [b3453] and ugpC [b3450] and ugpE [b3451].
- ATP [cytoplasm] + Glycerophosphoserine [periplasm] + H2O [cytoplasm] → ADP [cytoplasm] + Glycerophosphoserine [cytoplasm] + H+ [cytoplasm] + Phosphate [cytoplasm]. sn-glycerol-3-phosphoserine transport via ABC system (periplasm), encoded by ugpA [b3452] and ugpB [b3453] and ugpC [b3450] and ugpE [b3451].
- D-Glucose 6-phosphate [periplasm] + 2 Phosphate [cytoplasm] → D-Glucose 6-phosphate [cytoplasm] + 2 Phosphate [periplasm]. Glucose-6-phosphate transport via phosphate antiport (periplasm), encoded by uhpT [b3666].
- L-Galactonate [periplasm] + H+ [periplasm] → L-Galactonate [cytoplasm] + H+ [cytoplasm]. L-galactonate transport via proton symport (periplasm), encoded by lgoT [b4356].
- D-Galactonate [periplasm] + H+ [periplasm] → D-Galactonate [cytoplasm] + H+ [cytoplasm]. D-galactonate transport via proton symport (periplasm), encoded by dgoT [b3691].
- D-Galactarate [periplasm] + H+ [periplasm] ⇌ D-Galactarate [cytoplasm] + H+ [cytoplasm]. D-galactarte transport via proton symport, reversible (periplasm), encoded by gudP [b2789] or garP [b3127].
- Galactitol [periplasm] + Phosphoenolpyruvate [cytoplasm] → Galactitol 1-phosphate [cytoplasm] + Pyruvate [cytoplasm]. Galactitol transport via PEP:Pyr PTS (periplasm), encoded by gatA [b2094] and gatB [b2093] and gatC [b2092] and ptsH [b2415] and ptsI [b2416].
- D-Galacturonate [periplasm] + H+ [periplasm] ⇌ D-Galacturonate [cytoplasm] + H+ [cytoplasm]. D-galacturonate transport via proton symport, reversible (periplasm), encoded by exuT [b3093].
- ATP [cytoplasm] + D-Galactose [periplasm] + H2O [cytoplasm] → ADP [cytoplasm] + D-Galactose [cytoplasm] + H+ [cytoplasm] + Phosphate [cytoplasm]. D-galactose transport via ABC system (periplasm) (EC 3.6.3.17), encoded by (mglA [b2149] and mglB [b2150] and mglC [b2148]) or (yjfF [b4231] and ytfQ [b4227] and ytfR [b4485] and ytfT [b4230]).
- D-Galactose [periplasm] + H+ [periplasm] → D-Galactose [cytoplasm] + H+ [cytoplasm]. D-galactose transport in via proton symport (periplasm), encoded by galP [b2943].
- D-Glucosamine 6-phosphate [periplasm] + 2 Phosphate [cytoplasm] → D-Glucosamine 6-phosphate [cytoplasm] + 2 Phosphate [periplasm]. D-Glucosamine 6-phosphate transport via phosphate antiport (periplasm), encoded by uhpT [b3666].
- D-Glucosamine [periplasm] + Phosphoenolpyruvate [cytoplasm] → D-Glucosamine 6-phosphate [cytoplasm] + Pyruvate [cytoplasm]. D-glucosamine transport via PEP:Pyr PTS (periplasm), encoded by manX [b1817] and manY [b1818] and manZ [b1819] and ptsH [b2415] and ptsI [b2416].
- D-Gluconate [periplasm] + H+ [periplasm] ⇌ D-Gluconate [cytoplasm] + H+ [cytoplasm]. D-gluconate transport via proton symport, reversible (periplasm), encoded by gntP [b4321] or gntU [b4476] or gntT [b3415] or idnT [b4265].
- D-Glucarate [periplasm] + H+ [periplasm] ⇌ D-Glucarate [cytoplasm] + H+ [cytoplasm]. D-glucarate transport via proton symport, reversible (periplasm), encoded by garP [b3127] or gudP [b2789].
- D-Glucuronate [periplasm] + H+ [periplasm] ⇌ D-Glucuronate [cytoplasm] + H+ [cytoplasm]. D-glucuronate transport via proton symport, reversible (periplasm), encoded by kdgT [b3909] or exuT [b3093].
- ATP [cytoplasm] + D-Glucose [periplasm] + H2O [cytoplasm] → ADP [cytoplasm] + D-Glucose [cytoplasm] + H+ [cytoplasm] + Phosphate [cytoplasm]. D-glucose transport via ABC system (periplasm) (EC 3.6.3.17), encoded by mglA [b2149] and mglB [b2150] and mglC [b2148].
- D-Glucose [periplasm] + Phosphoenolpyruvate [cytoplasm] → D-Glucose 6-phosphate [cytoplasm] + Pyruvate [cytoplasm]. D-glucose transport via PEP:Pyr PTS (periplasm), encoded by (crr [b2417] and malX [b1621] and ptsH [b2415] and ptsI [b2416]) or (crr [b2417] and ptsG [b1101] and ptsH [b2415] and ptsI [b2416]) or (manX [b1817] and manY [b1818] and manZ [b1819] and ptsH [b2415] and ptsI [b2416]).
- D-Glucose [periplasm] + H+ [periplasm] → D-Glucose [cytoplasm] + H+ [cytoplasm]. D-glucose transport in via proton symport (periplasm), encoded by galP [b2943].
- ATP [cytoplasm] + L-Glutamine [periplasm] + H2O [cytoplasm] → ADP [cytoplasm] + L-Glutamine [cytoplasm] + H+ [cytoplasm] + Phosphate [cytoplasm]. L-glutamine transport via ABC system (periplasm) (EC 3.6.3.21), encoded by glnH [b0811] and glnP [b0810] and glnQ [b0809].
- ATP [cytoplasm] + L-Glutamate [periplasm] + H2O [cytoplasm] → ADP [cytoplasm] + L-Glutamate [cytoplasm] + H+ [cytoplasm] + Phosphate [cytoplasm]. L-glutamate transport via ABC system (periplasm) (EC 3.6.3.21), encoded by gltI [b0655] and gltJ [b0654] and gltK [b0653] and gltL [b0652].
- 4-Aminobutanoate [cytoplasm] + L-Glutamate [periplasm] ⇌ 4-Aminobutanoate [periplasm] + L-Glutamate [cytoplasm]. 4-aminobutyrate/glutamate antiport (periplasm), encoded by gadC [b1492].
- 4-Aminobutanoate [periplasm] + H+ [periplasm] → 4-Aminobutanoate [cytoplasm] + H+ [cytoplasm]. 4-aminobutyrate transport in via proton symport (periplasm), encoded by gabP [b2663].
- L-Glutamate [periplasm] + H+ [periplasm] ⇌ L-Glutamate [cytoplasm] + H+ [cytoplasm]. L-glutamate transport via proton symport, reversible (periplasm), encoded by gltP [b4077].
- L-Glutamate [periplasm] + Sodium [periplasm] → L-Glutamate [cytoplasm] + Sodium [cytoplasm]. Na+/glutamate symport (periplasm), encoded by gltS [b3653].
- D-Glyceraldehyde [periplasm] ⇌ D-Glyceraldehyde [cytoplasm]. Glyceraldehyde facilitated diffusion (periplasm), encoded by glpF [b3927].
- ATP [cytoplasm] + Glycine betaine [periplasm] + H2O [cytoplasm] → ADP [cytoplasm] + Glycine betaine [cytoplasm] + H+ [cytoplasm] + Phosphate [cytoplasm]. Glycine betaine transport via ABC system (periplasm), encoded by yehW [b2128] and yehX [b2129] and yehY [b2130] and osmF [b2131].
- Glycine betaine [periplasm] + H+ [periplasm] → Glycine betaine [cytoplasm] + H+ [cytoplasm]. Glycine betaine transport via proton symport (periplasm), encoded by yeaV [b1801] or proP [b4111].
- ATP [cytoplasm] + Glycerol 2-phosphate [periplasm] + H2O [cytoplasm] → ADP [cytoplasm] + Glycerol 2-phosphate [cytoplasm] + H+ [cytoplasm] + Phosphate [cytoplasm]. sn-Glycerol 2-phosphate transport via ABC system (periplasm), encoded by ugpA [b3452] and ugpB [b3453] and ugpC [b3450] and ugpE [b3451].
- ATP [cytoplasm] + Glycerol 3-phosphate [periplasm] + H2O [cytoplasm] → ADP [cytoplasm] + Glycerol 3-phosphate [cytoplasm] + H+ [cytoplasm] + Phosphate [cytoplasm]. sn-Glycerol 3-phosphate transport via ABC system (periplasm) (EC 3.6.3.20), encoded by ugpA [b3452] and ugpB [b3453] and ugpC [b3450] and ugpE [b3451].
- Glycerol 3-phosphate [periplasm] + Phosphate [cytoplasm] → Glycerol 3-phosphate [cytoplasm] + Phosphate [periplasm]. Glycerol-3-phosphate : phosphate antiporter (periplasm), encoded by glpT [b2240].
- (R)-Glycerate [periplasm] + H+ [periplasm] ⇌ (R)-Glycerate [cytoplasm] + H+ [cytoplasm]. D-glycerate transport via proton symport, reversible (periplasm), encoded by gudP [b2789] or garP [b3127].
- Glycolate [periplasm] + H+ [periplasm] ⇌ Glycolate [cytoplasm] + H+ [cytoplasm]. glycolate transport via proton symport, reversible (periplasm), encoded by lldP [b3603] or glcA [b2975].
- Glycolate [periplasm] + Sodium [periplasm] → Glycolate [cytoplasm] + Sodium [cytoplasm]. glycolate transport via sodium symport (periplasm), encoded by actP [b4067].
- Glycerol [cytoplasm] ⇌ Glycerol [periplasm]. glycerol transport via channel (periplasm), encoded by glpF [b3927] (can also be spontaneous).
- Glycine [periplasm] + H+ [periplasm] → Glycine [cytoplasm] + H+ [cytoplasm]. glycine transport in via proton symport (periplasm), encoded by cycA [b4208] or yeaV [b1801].
- Glycine [periplasm] + Sodium [periplasm] → Glycine [cytoplasm] + Sodium [cytoplasm]. glycine transport in via sodium symport (periplasm), encoded by yaaJ [b0007].
- Guanosine [periplasm] + H+ [periplasm] → Guanosine [cytoplasm] + H+ [cytoplasm]. guanosine transport in via proton symport (periplasm), encoded by nupG [b2964].
- Guanine [periplasm] + H+ [periplasm] → Guanine [cytoplasm] + H+ [cytoplasm]. guanine transport in via proton symport (periplasm), encoded by xanP [b3654].
- Guanine [periplasm] ⇌ Guanine [cytoplasm]. Guanine transport via diffusion (periplasm), no gene assigned.
- H2O [periplasm] ⇌ H2O [cytoplasm]. H2O transport via diffusion (periplasm), encoded by aqpZ [b0875] (can also be spontaneous).
- Hydrogen sulfide [cytoplasm] → Hydrogen sulfide [periplasm]. h2s transport (periplasm), spontaneous (no gene).
- H2 [periplasm] ⇌ H2 [cytoplasm]. hydrogen transport diffusion (periplasm), spontaneous (no gene).
- 3-hydroxycinnamic acid [periplasm] + H+ [periplasm] ⇌ 3-hydroxycinnamic acid [cytoplasm] + H+ [cytoplasm]. 3-hydroxycinnamic acid transport via proton symport, reversible (periplasm), encoded by mhpT [b0353].
- H+ [periplasm] + Hexanoate (n-C6:0) [periplasm] ⇌ H+ [cytoplasm] + Hexanoate (n-C6:0) [cytoplasm]. hexanoate transport via proton symport, reversible (periplasm), encoded by atoE [b2223].
- ATP [cytoplasm] + H2O [cytoplasm] + L-Histidine [periplasm] → ADP [cytoplasm] + H+ [cytoplasm] + L-Histidine [cytoplasm] + Phosphate [cytoplasm]. L-histidine transport via ABC system (periplasm) (EC 3.6.3.21), encoded by hisJ [b2309] and hisM [b2307] and hisP [b2306] and hisQ [b2308].
- H+ [periplasm] + L-Histidine [periplasm] ⇌ H+ [cytoplasm] + L-Histidine [cytoplasm]. L-histidine reversible transport via proton symport (periplasm), encoded by aroP [b0112].
- H+ [periplasm] + L-Homoserine [cytoplasm] → H+ [cytoplasm] + L-Homoserine [periplasm]. L-homoserineserine efflux via proton symport, encoded by rhtA [b0813] or rhtB [b3824].
- 3-(3-hydroxy-phenyl)propionate [periplasm] + H+ [periplasm] ⇌ 3-(3-hydroxy-phenyl)propionate [cytoplasm] + H+ [cytoplasm]. 3-(3-hydroxyphenyl)propionate transport via proton symport, reversible (periplasm), encoded by mhpT [b0353].
- Hypoxanthine [periplasm] ⇌ Hypoxanthine [cytoplasm]. Hypoxanthine transport (periplasm), no gene assigned.
- H+ [periplasm] + L-Idonate [periplasm] ⇌ H+ [cytoplasm] + L-Idonate [cytoplasm]. L-idonate transport via proton symport, reversible (periplasm) (EC 3.6.3), encoded by idnT [b4265].
- ATP [cytoplasm] + H2O [cytoplasm] + L-Isoleucine [periplasm] → ADP [cytoplasm] + H+ [cytoplasm] + L-Isoleucine [cytoplasm] + Phosphate [cytoplasm]. L-isoleucine transport via ABC system (periplasm), encoded by livF [b3454] and livG [b3455] and livH [b3457] and livJ [b3460] and livM [b3456].
- H+ [periplasm] + L-Isoleucine [periplasm] ⇌ H+ [cytoplasm] + L-Isoleucine [cytoplasm]. L-isoleucine reversible transport via proton symport (periplasm), encoded by brnQ [b0401].
- myo-Inositol [periplasm] + Sodium [periplasm] → myo-Inositol [cytoplasm] + Sodium [cytoplasm]. Na+/myo-inositol symporter (periplasm), encoded by yidK [b3679].